One subsystem of AGORA2 Streptococcus pneumoniae SPN032672, a genome-scale metabolic model of Streptococcus pneumoniae SPN032672, version 2.01: 14 reactions and 10 genes.

reaction | equation | compartment | EC | gene rule | PMID
5-deoxyadenosine nuclosidase | 5-Deoxyadenosine + H2O => 5-deoxyribose + Adenine | cytosol | - | - | -
Adenosylmethionine Decarboxylase | S-Adenosyl-L-methionine + H+ => S-Adenosylmethioninamine + CO2 | cytosol | 4.1.1.50 | - | -
Arginine deiminase | L-arginine + H2O => L-citrulline + Ammonium | cytosol | 3.5.3.6 | SPN032672_RS04975 | -
arginine decarboxylase | L-arginine + H+ => agmatinium(2+) + CO2 | cytosol | 4.1.1.19 | SPN032672_RS10855 | -
Agmantine deiminase | agmatinium(2+) + H2O => N-Carbamoylputrescine + Ammonium | cytosol | 3.5.3.12 | SPN032672_RS10885 | -
Carbamate kinase | ATP + CO2 + Ammonium <=> ADP + Carbamoyl phosphate + 2 H+ | cytosol | 2.7.2.2 | SPN032672_RS04965 | -
L-Erythro-4-Hydroxyglutamate:2-Oxoglutarate Aminotransferase | 2-Oxoglutarate + erythro-4-hydroxy-L-glutamate(1-) => 4-hydroxy-2-oxoglutarate(2-) + L-glutamate | cytosol | 2.6.1.1 | SPN032672_RS02440 | -
2-dehydro-3-deoxy-phosphogluconate aldolase | 4-hydroxy-2-oxoglutarate(2-) <=> glyoxylate + Pyruvate | cytosol | 4.1.2.14 | SPN032672_RS07825 and SPN032672_RS07825 | -
glutamate 5-kinase | ATP + L-glutamate => ADP + L-Glutamate 5-phosphate | cytosol | 2.7.2.11 | 869311.3.2323.peg | -
Glutamate-5-semialdehyde dehydrogenase, reversible | L-Glutamate 5-phosphate + H+ + NADPH <=> L-Glutamate 5-semialdehyde + NADP+ + phosphate | cytosol | 1.2.1.41 | 869311.3.2324.peg | -
methylthioadenosine nucleosidase | 5-Methylthioadenosine + H2O => 5-Methylthio-D-ribose + Adenine | cytosol | 3.2.2.16 | SPN032672_RS11250 and SPN032672_RS11250 | -
ornithine transaminase | 2-Oxoglutarate + Ornithine => L-Glutamate 5-semialdehyde + L-glutamate | cytosol | 2.6.1.13 | - | -
L-ProlineNADP+ 5-oxidoreductase | NADP+ + L-proline <=> 1-Pyrroline-5-carboxylate + 2 H+ + NADPH | cytosol | 1.5.1.2 | SPN032672_RS10945 | -
L-ProlineNAD+ 5-Oxidoreductase | NAD+ + L-proline => 1-Pyrroline-5-carboxylate + 2 H+ + NADH | cytosol | 1.5.1.2, 1.5.99.8 | SPN032672_RS10945 | -

Genes: SPN032672_RS10885, SPN032672_RS04975, SPN032672_RS10855, SPN032672_RS04965, SPN032672_RS07825, SPN032672_RS02440, 869311.3.2324.peg, 869311.3.2323.peg, SPN032672_RS11250, SPN032672_RS10945

Subsystem: Arginine and proline metabolism